43142 (SBRG/Pseudomonas_putida_GEMs): Glycolysis / Gluconeogenesis
Organism: an organism or community that the file does not name
14 reactions and 18 genes.
The model file names no subsystems; reactions are grouped by the subsystem or pathway that their identifiers have in BiGG, VMH, KEGG or MetaCyc, so a group may be only a fragment of its pathway.

reaction | equation | compartment | EC | gene rule | PMID
enolase | D-Glycerate 2-phosphate ⇌ H2O + Phosphoenolpyruvate | cytosol | 4.2.1.11 | PP_1612 | -
pyruvate kinase | ADP + H+ + Phosphoenolpyruvate → ATP + Pyruvate | cytosol | 2.7.1.40 | PP_4301 or PP_1362 | -
pyruvate dehydrogenase | Coenzyme A + Nicotinamide adenine dinucleotide + Pyruvate → Acetyl-CoA + CO2 + Nicotinamide adenine dinucleotide - reduced | cytosol | 1.2.1, 1.2.1.51, 1.2.4.1 | (PP_0339 and PP_0338 and PP_4187) or (PP_0339 and PP_0338 and PP_5366) | -
phosphoenolpyruvate synthase | ATP + H2O + Pyruvate → AMP + 2 H+ + Phosphoenolpyruvate + Phosphate | cytosol | 2.7.9.2 | PP_2082 | -
fructose bisphosphate aldolase | D-Fructose 1,6-bisphosphate ⇌ Dihydroxyacetone phosphate + Glyceraldehyde 3-phosphate | cytosol | 4.1.2.13 | PP_4960 | -
triose phosphate isomerase | Dihydroxyacetone phosphate ⇌ Glyceraldehyde 3-phosphate | cytosol | 5.3.1.1 | PP_4715 | -
glyceraldehyde 3 phosphate dehydrogenase | Glyceraldehyde 3-phosphate + Nicotinamide adenine dinucleotide + Phosphate ⇌ 3-Phospho-D-glyceroyl phosphate + H+ + Nicotinamide adenine dinucleotide - reduced | cytosol | 1.2.1.12 | PP_1009 or PP_2149 | -
phosphoglycerate kinase | 3-Phospho-D-glycerate + ATP ⇌ 3-Phospho-D-glyceroyl phosphate + ADP | cytosol | 2.7.2.3 | PP_4963 | -
Glyceraldehyde-3-phosphate dehydrogenase (NAD(P)+) (phosphorylating) | Glyceraldehyde 3-phosphate + Nicotinamide adenine dinucleotide phosphate + Phosphate ⇌ 3-Phospho-D-glyceroyl phosphate + H+ + Nicotinamide adenine dinucleotide phosphate - reduced | cytosol | 1.2.1.13, 1.2.1.59 | PP_3443 | -
fructose bisphosphatase | D-Fructose 1,6-bisphosphate + H2O → D-Fructose 6-phosphate + Phosphate | cytosol | 3.1.3.11 | PP_5040 | -
glucose 6 phosphate isomerase | D-Glucose 6-phosphate ⇌ D-Fructose 6-phosphate | cytosol | 5.3.1.9 | PP_4701 | -
glucose 1 phosphate adenylyltransferase | ATP + D-Glucose 1-phosphate + H+ → ADPglucose + Diphosphate | cytosol | 2.7.7.27 | - | -
hexokinase D glucoseATP | ATP + D-Glucose → ADP + D-Glucose 6-phosphate + H+ | cytosol | 2.7.1.1 | PP_1011 | -
phosphoglycerate mutase | D-Glycerate 2-phosphate ⇌ 3-Phospho-D-glycerate | cytosol | 5.4.2.1 | PP_5056 | -